585528.19 (emmamglass/bacterialvaginosis_interactions): Cysteine and methionine metabolism
Organism: Gardnerella vaginalis ATCC 14018 = JCM 11026
15 reactions and 17 genes.
The model file names no subsystems; reactions are grouped by the subsystem or pathway that their identifiers have in BiGG, VMH, KEGG or MetaCyc, so a group may be only a fragment of its pathway.
Gene identifiers with a prefix, such as gvg:HMPREF0421_20719, appear to be sequence matches in KEGG and can belong to other species.

- 3-Mercaptolactate + NAD <-> Mercaptopyruvate + NADH + H+ in the cytosol. 3-Mercaptolactate:NAD+ oxidoreductase (EC 1.1.1.27), encoded by gvg:HMPREF0421_20719 or gvg:HMPREF0421_20527.
- L-Glutamate + Mercaptopyruvate <-> 2-Oxoglutarate + L-Cysteine in the cytosol. CGT (EC 2.6.1.1, 2.6.1.3), encoded by gvg:HMPREF0421_20325.
- L-Cysteate + 2-Oxoglutarate <-> 3-Sulfopyruvate + L-Glutamate in the cytosol. L-Cysteate:2-oxoglutarate aminotransferase (EC 2.6.1.1), encoded by gvg:HMPREF0421_20325.
- 3-Sulfinoalanine + 2-Oxoglutarate <-> 3-Sulfinopyruvate + L-Glutamate in the cytosol. 3-Sulfino-L-Alanine:2-Oxoglutarate Aminotransferase (EC 2.6.1.1), encoded by gvg:HMPREF0421_20325.
- L-Serine + Acetyl-CoA <-> CoA + O-Acetyl-L-serine in the cytosol. Serine Acetyltransferase (EC 2.3.1.30), encoded by gvg:HMPREF0421_21032 or mpl:Mpal_1220.
- H2S + O-Acetyl-L-serine -> Acetate + L-Cysteine in the cytosol. Cysteine Synthase (EC 2.5.1.47, 2.5.1.65), encoded by gvg:HMPREF0421_21031 or pfla:Pflav_073950.
- H2O + 5-Methylthioadenosine <-> 5-Methylthio-D-ribose + Adenine in the cytosol. 5'-methylthioadenosine nucleosidase (EC 3.2.2.16, 3.2.2.9), encoded by gvg:HMPREF0421_20349 or gvg:HMPREF0421_20379.
- H2O + S-Adenosyl-homocysteine <-> S-Ribosylhomocysteine + Adenine in the cytosol. S-Adenosyl-L-homocysteine homocysteinylribohydrolase (EC 3.2.2.9), encoded by gvg:HMPREF0421_20349 or gvg:HMPREF0421_20379.
- S-Ribosylhomocysteine -> N-(3-Oxododecanoyl)homoserine lactone + Homocysteine in the cytosol. S-(5-deoxy-D-ribos-5-yl)-L-homocysteine homocysteine-lyase[(4S)-4,5-dihydroxypentan-2,3-dione-forming] (EC 4.4.1.21), encoded by gvg:HMPREF0421_20913.
- H2O + S-Adenosyl-homocysteine <-> Homocysteine + Adenosine in the cytosol. ADENOSYLHOMOCYSTEINASE-RXN (EC 3.3.1.1), encoded by gvg:HMPREF0421_20382.
- 5-Methyltetrahydrofolate + Homocysteine <-> Tetrahydrofolate + L-Methionine in the cytosol. 5-Methyltetrahydrofolate:L-homocysteine S-methyltransferase (EC 2.1.1.13), encoded by daa:AKL17_2636.
- H2O + ATP + L-Methionine -> Phosphate + PPi + S-Adenosyl-L-methionine + H+ in the cytosol. Methionine Adenosyltransferase (EC 2.5.1.6), encoded by gvg:HMPREF0421_20762.
- DNA cytosine + S-Adenosyl-L-methionine <-> DNA 5-methylcytosine + S-Adenosyl-homocysteine + H+ in the cytosol. DNA (cytosine-5-)-methyltransferase (EC 2.1.1.37), encoded by ank:AnaeK_3948 or gvg:HMPREF0421_21313.
- Homocysteine + 5-Methyltetrahydropteroyltri-L-glutamate -> L-Methionine + Tetrahydropteroyltri-L-glutamate in the cytosol. 5-Methyltetrahydropteroyltriglutamate---Homocysteine S-Methyltransferase (EC 2.1.1.14), encoded by gvh:HMPREF9231_0819.
- L-Serine <-> Dehydroalanine + H2O in the cytosol. L-Serine hydro-lyase (deaminating) (EC 4.3.1.17), encoded by gvg:HMPREF0421_20456.